Thiamine metabolism - Corynebacterium sp. NML98-0116
KEGG pathway corn00730
Organism: Corynebacterium sp. NML98-0116 (Prokaryotes > Bacteria > Actinomycetota > Corynebacterium)
Derived from the reference map by orthology, which does not show that the pathway is active here.
Only part of this genome's gene assignments is listed here.
Class: Metabolism > Metabolism of cofactors and vitamins

Thiamine salvage pathway, HMP/HET => TMP (module M00899, partly present)
(1) 5-(2-Hydroxyethyl)-4-methylthiazole => 4-Methyl-5-(2-phosphooxyethyl)thiazole. Reaction R04448.
(2) New starting compound: 4-Amino-5-hydroxymethyl-2-methylpyrimidine => 4-Amino-2-methyl-5-(phosphooxymethyl)pyrimidine. ATP + 4-Amino-5-hydroxymethyl-2-methylpyrimidine <=> ADP + 4-Amino-2-methyl-5-(phosphooxymethyl)pyrimidine (R03471, EC 2.7.1.49). Catalysed by hydroxymethylpyrimidine kinase / phosphomethylpyrimidine kinase / thiamine-phosphate diphosphorylase: BJP05_08160.
(3) 4-Amino-2-methyl-5-(phosphooxymethyl)pyrimidine => 4-Amino-5-hydroxymethyl-2-methylpyrimidine diphosphate. ATP + 4-Amino-2-methyl-5-(phosphooxymethyl)pyrimidine <=> ADP + 4-Amino-5-hydroxymethyl-2-methylpyrimidine diphosphate (R04509, EC 2.7.4.7). Catalysed by hydroxymethylpyrimidine kinase / phosphomethylpyrimidine kinase / thiamine-phosphate diphosphorylase: BJP05_08160.
(4) 4-Amino-5-hydroxymethyl-2-methylpyrimidine diphosphate + 4-Methyl-5-(2-phosphooxyethyl)thiazole => Thiamin monophosphate. 4-Amino-5-hydroxymethyl-2-methylpyrimidine diphosphate + 4-Methyl-5-(2-phosphooxyethyl)thiazole <=> Diphosphate + Thiamin monophosphate (R03223, EC 2.5.1.3). Catalysed by thiamine-phosphate pyrophosphorylase: BJP05_08165; hydroxymethylpyrimidine kinase / phosphomethylpyrimidine kinase / thiamine-phosphate diphosphorylase: BJP05_08160.

Further reactions
* 1-Deoxy-D-xylulose 5-phosphate + Iminoglycine + Thiocarboxy-[sulfur-carrier protein] => 2-[(2R,5Z)-2-Carboxy-4-methylthiazol-5(2H)-ylidene]ethyl phosphate. 1-Deoxy-D-xylulose 5-phosphate + Iminoglycine + Thiocarboxy-[sulfur-carrier protein] <=> 2-[(2R,5Z)-2-Carboxy-4-methylthiazol-5(2H)-ylidene]ethyl phosphate + Sulfur-carrier protein + 2 H2O (R10247, EC 2.8.1.10). Catalysed by thiazole synthase: BJP05_08180.
* 4-Amino-5-hydroxymethyl-2-methylpyrimidine diphosphate + 2-(2-Carboxy-4-methylthiazol-5-yl)ethyl phosphate => Thiamin monophosphate. 4-Amino-5-hydroxymethyl-2-methylpyrimidine diphosphate + 2-(2-Carboxy-4-methylthiazol-5-yl)ethyl phosphate <=> Thiamin monophosphate + Diphosphate + CO2 (R10712, EC 2.5.1.3). Catalysed by thiamine-phosphate pyrophosphorylase: BJP05_08165; hydroxymethylpyrimidine kinase / phosphomethylpyrimidine kinase / thiamine-phosphate diphosphorylase: BJP05_08160.
* Thiamin monophosphate => Thiamin diphosphate. ATP + Thiamin monophosphate <=> ADP + Thiamin diphosphate (R00617, EC 2.7.4.16). Catalysed by thiamine-monophosphate kinase: BJP05_05650.
* Glycine => Iminoglycine. Glycine + Oxygen <=> Iminoglycine + Hydrogen peroxide (R07463, EC 1.4.3.19). Catalysed by glycine oxidase: BJP05_08170.
* Thiamin monophosphate => Thiamine. Thiamin monophosphate + H2O <=> Thiamine + Orthophosphate (R02135, EC 3.1.3.1, 3.1.3.100). Catalysed by alkaline phosphatase: BJP05_09740; ribosome biogenesis GTPase / thiamine phosphate phosphatase: BJP05_08025.
* Thiamin diphosphate => Thiamin monophosphate. Thiamin diphosphate + H2O <=> Thiamin monophosphate + Orthophosphate (R00615, EC 3.6.1.-). Catalysed by ribosome biogenesis GTPase / thiamine phosphate phosphatase: BJP05_08025.
* Thiamin diphosphate => Thiamin triphosphate. Thiamin diphosphate + ADP <=> Thiamin triphosphate + AMP (R11319, EC 2.7.4.3). Catalysed by adenylate kinase: BJP05_08725.
* D-Glyceraldehyde 3-phosphate + Pyruvate => 1-Deoxy-D-xylulose 5-phosphate. Pyruvate + D-Glyceraldehyde 3-phosphate <=> 1-Deoxy-D-xylulose 5-phosphate + CO2 (R05636, EC 2.2.1.7). Catalysed by 1-deoxy-D-xylulose-5-phosphate synthase: BJP05_04430.
* [Enzyme]-cysteine + L-Cysteine => [Enzyme]-S-sulfanylcysteine. [Enzyme]-cysteine + L-Cysteine <=> [Enzyme]-S-sulfanylcysteine + L-Alanine (R07460, EC 2.8.1.7). Catalysed by cysteine desulfurase: BJP05_05920.
